One subsystem of Becker2005 - Genome-scale metabolic network of Staphylococcus aureus (iSB619) (MetExplore/tool-SBML2MetexploreJsonGraph), a genome-scale metabolic model of Staphylococcus aureus subsp. aureus N315: 4 reactions and 1 gene.
The model file names no subsystems; reactions are grouped by the subsystem or pathway that their identifiers have in BiGG, VMH, KEGG or MetaCyc, so a group may be only a fragment of its pathway.

1. acyl-CoA dehydrogenase (butanoyl-CoA), EC 1.3.1.44, 1.3.1.9, 1.3.99.2
   Crotonoyl-CoA + H+ + NADH <=> Butanoyl-CoA + NAD+  (cytosol)
   Genes: SA2080

2. acyl-CoA dehydrogenase (hexanoyl-CoA), EC 1.3.1.44
   H+ + trans-Hex-2-enoyl-CoA + NADH <=> Hexanoyl-CoA (n-C6:0CoA) + NAD+  (cytosol)
   Genes: SA2080

3. acyl-CoA dehydrogenase (octanoyl-CoA), EC 1.3.99.3
   NAD+ + Octanoyl-CoA (n-C8:0CoA) <=> H+ + NADH + trans-Oct-2-enoyl-CoA  (cytosol)
   Genes: SA2080

4. acyl-CoA dehydrogenase (tetradecanoyl-CoA), EC 1.3.99.3
   NAD+ + Tetradecanoyl-CoA (n-C14:0CoA) <=> H+ + NADH + trans-Tetradec-2-enoyl-CoA  (cytosol)
   Genes: SA2080

Subsystem: Fatty Acid Degradation